One subsystem of StdEciJO1366 (JBEI/edd), a genome-scale metabolic model of an organism or community that the file does not name: 323 reactions and 1 gene (part 1 of 2).
The model file names no subsystems; reactions are grouped by the subsystem or pathway that their identifiers have in BiGG, VMH, KEGG or MetaCyc, so a group may be only a fragment of its pathway.

1. 1,2 diacylglycerol transport via flipping (periplasm to cytoplasm, n-C12:0)
   1,2-Diacyl-sn-glycerol (didodecanoyl, n-C12:0) [periplasm] → 1,2-Diacyl-sn-glycerol (didodecanoyl, n-C12:0) [cytosol]
   Genes: N.A.

2. 1,2 diacylglycerol transport via flipping (periplasm to cytoplasm, n-C14:0)
   1,2-Diacyl-sn-glycerol (ditetradecanoyl, n-C14:0) [periplasm] → 1,2-Diacyl-sn-glycerol (ditetradecanoyl, n-C14:0) [cytosol]
   Genes: N.A.

3. 1,2 diacylglycerol transport via flipping (periplasm to cytoplasm, n-C14:1)
   1,2-Diacyl-sn-glycerol (ditetradec-7-enoyl, n-C14:1) [periplasm] → 1,2-Diacyl-sn-glycerol (ditetradec-7-enoyl, n-C14:1) [cytosol]
   Genes: N.A.

4. 1,2 diacylglycerol transport via flipping (periplasm to cytoplasm, n-C16:0)
   1,2-Diacyl-sn-glycerol (dihexadecanoyl, n-C16:0) [periplasm] → 1,2-Diacyl-sn-glycerol (dihexadecanoyl, n-C16:0) [cytosol]
   Genes: N.A.

5. 1,2 diacylglycerol transport via flipping (periplasm to cytoplasm, n-C16:1)
   1,2-Diacyl-sn-glycerol (dihexadec-9-enoyl, n-C16:1) [periplasm] → 1,2-Diacyl-sn-glycerol (dihexadec-9-enoyl, n-C16:1) [cytosol]
   Genes: N.A.

6. 1,2 diacylglycerol transport via flipping (periplasm to cytoplasm, n-C18:0)
   1,2-Diacyl-sn-glycerol (dioctadecanoyl, n-C18:0) [periplasm] → 1,2-Diacyl-sn-glycerol (dioctadecanoyl, n-C18:0) [cytosol]
   Genes: N.A.

7. 1,2 diacylglycerol transport via flipping (periplasm to cytoplasm, n-C18:1)
   1,2-Diacyl-sn-glycerol (dioctadec-11-enoyl, n-C18:1) [periplasm] → 1,2-Diacyl-sn-glycerol (dioctadec-11-enoyl, n-C18:1) [cytosol]
   Genes: N.A.

8. (R)-Propane-1,2-diol facilitated transport
   (R)-Propane-1,2-diol [periplasm] ⇌ (R)-Propane-1,2-diol [cytosol]
   Genes: N.A.

9. (S)-Propane-1,2-diol facilitated transport
   (S)-Propane-1,2-diol [periplasm] ⇌ (S)-Propane-1,2-diol [cytosol]
   Genes: N.A.

10. 1,4-alpha-D-glucan transport via ABC system
   ATP [cytosol] + H2O [cytosol] + 1,4-alpha-D-glucan [periplasm] → 1,4-alpha-D-glucan [cytosol] + ADP [cytosol] + H+ [cytosol] + Phosphate [cytosol]
   Genes: N.A.

11. 2,3-diaminopropionate transport in via proton symport
   2,3-diaminopropionate [periplasm] + H+ [periplasm] → 2,3-diaminopropionate [cytosol] + H+ [cytosol]
   Genes: N.A.

12. 2-Acyl-sn-glycero-3-phosphatidate (n-C12:0) transporter via facilitated diffusion
   2-dodecanoyl-sn-glycerol 3-phosphate [periplasm] → 2-dodecanoyl-sn-glycerol 3-phosphate [cytosol]
   Genes: N.A.

13. 2-Acyl-sn-glycero-3-phosphatidate (n-C14:0) transporter via facilitated diffusion
   2-tetradecanoyl-sn-glycerol 3-phosphate [periplasm] → 2-tetradecanoyl-sn-glycerol 3-phosphate [cytosol]
   Genes: N.A.

14. 2-Acyl-sn-glycero-3-phosphatidate (n-C14:1) transporter via facilitated diffusion
   2-tetradec-7-enoyl-sn-glycerol 3-phosphate [periplasm] → 2-tetradec-7-enoyl-sn-glycerol 3-phosphate [cytosol]
   Genes: N.A.

15. 2-Acyl-sn-glycero-3-phosphatidate (n-C16:0) transporter via facilitated diffusion
   2-hexadecanoyl-sn-glycerol 3-phosphate [periplasm] → 2-hexadecanoyl-sn-glycerol 3-phosphate [cytosol]
   Genes: N.A.

16. 2-Acyl-sn-glycero-3-phosphatidate (n-C16:1) transporter via facilitated diffusion
   2-hexadec-9-enoyl-sn-glycerol 3-phosphate [periplasm] → 2-hexadec-9-enoyl-sn-glycerol 3-phosphate [cytosol]
   Genes: N.A.

17. 2-Acyl-sn-glycero-3-phosphatidate (n-C18:0) transporter via facilitated diffusion
   2-octadecanoyl-sn-glycerol 3-phosphate [periplasm] → 2-octadecanoyl-sn-glycerol 3-phosphate [cytosol]
   Genes: N.A.

18. 2-Acyl-sn-glycero-3-phosphatidate (n-C18:1) transporter via facilitated diffusion
   2-octadec-11-enoyl-sn-glycerol 3-phosphate [periplasm] → 2-octadec-11-enoyl-sn-glycerol 3-phosphate [cytosol]
   Genes: N.A.

19. 2-Acyl-sn-glycero-3-phosphoethanolamine (n-C12:0) transporter via facilitated diffusion
   2-Acyl-sn-glycero-3-phosphoethanolamine (n-C12:0) [periplasm] → 2-Acyl-sn-glycero-3-phosphoethanolamine (n-C12:0) [cytosol]
   Genes: N.A.

20. 2-Acyl-sn-glycero-3-phosphoethanolamine (n-C14:0) transporter via facilitated diffusion
   2-Acyl-sn-glycero-3-phosphoethanolamine (n-C14:0) [periplasm] → 2-Acyl-sn-glycero-3-phosphoethanolamine (n-C14:0) [cytosol]
   Genes: N.A.

21. 2-Acyl-sn-glycero-3-phosphoethanolamine (n-C14:1) transporter via facilitated diffusion
   2-Acyl-sn-glycero-3-phosphoethanolamine (n-C14:1) [periplasm] → 2-Acyl-sn-glycero-3-phosphoethanolamine (n-C14:1) [cytosol]
   Genes: N.A.

22. 2-Acyl-sn-glycero-3-phosphoethanolamine (n-C16:0) transporter via facilitated diffusion
   2-Acyl-sn-glycero-3-phosphoethanolamine (n-C16:0) [periplasm] → 2-Acyl-sn-glycero-3-phosphoethanolamine (n-C16:0) [cytosol]
   Genes: N.A.

23. 2-Acyl-sn-glycero-3-phosphoethanolamine (n-C16:1) transporter via facilitated diffusion
   2-Acyl-sn-glycero-3-phosphoethanolamine (n-C16:1) [periplasm] → 2-Acyl-sn-glycero-3-phosphoethanolamine (n-C16:1) [cytosol]
   Genes: N.A.

24. 2-Acyl-sn-glycero-3-phosphoethanolamine (n-C18:0) transporter via facilitated diffusion
   2-Acyl-sn-glycero-3-phosphoethanolamine (n-C18:0) [periplasm] → 2-Acyl-sn-glycero-3-phosphoethanolamine (n-C18:0) [cytosol]
   Genes: N.A.

25. 2-Acyl-sn-glycero-3-phosphoethanolamine (n-C18:1) transporter via facilitated diffusion
   2-Acyl-sn-glycero-3-phosphoethanolamine (n-C18:1) [periplasm] → 2-Acyl-sn-glycero-3-phosphoethanolamine (n-C18:1) [cytosol]
   Genes: N.A.

26. 2-Acyl-sn-glycero-3-phosphoglycerol (n-C12:0) transporter via facilitated diffusion
   2-Acyl-sn-glycero-3-phosphoglycerol (n-C12:0) [periplasm] → 2-Acyl-sn-glycero-3-phosphoglycerol (n-C12:0) [cytosol]
   Genes: N.A.

27. 2-Acyl-sn-glycero-3-phosphoglycerol (n-C14:0) transporter via facilitated diffusion
   2-Acyl-sn-glycero-3-phosphoglycerol (n-C14:0) [periplasm] → 2-Acyl-sn-glycero-3-phosphoglycerol (n-C14:0) [cytosol]
   Genes: N.A.

28. 2-Acyl-sn-glycero-3-phosphoglycerol (n-C14:1) transporter via facilitated diffusion
   2-Acyl-sn-glycero-3-phosphoglycerol (n-C14:1) [periplasm] → 2-Acyl-sn-glycero-3-phosphoglycerol (n-C14:1) [cytosol]
   Genes: N.A.

29. 2-Acyl-sn-glycero-3-phosphoglycerol (n-C16:0) transporter via facilitated diffusion
   2-Acyl-sn-glycero-3-phosphoglycerol (n-C16:0) [periplasm] → 2-Acyl-sn-glycero-3-phosphoglycerol (n-C16:0) [cytosol]
   Genes: N.A.

30. 2-Acyl-sn-glycero-3-phosphoglycerol (n-C16:1) transporter via facilitated diffusion
   2-Acyl-sn-glycero-3-phosphoglycerol (n-C16:1) [periplasm] → 2-Acyl-sn-glycero-3-phosphoglycerol (n-C16:1) [cytosol]
   Genes: N.A.

31. 2-Acyl-sn-glycero-3-phosphoglycerol (n-C18:0) transporter via facilitated diffusion
   2-Acyl-sn-glycero-3-phosphoglycerol (n-C18:0) [periplasm] → 2-Acyl-sn-glycero-3-phosphoglycerol (n-C18:0) [cytosol]
   Genes: N.A.

32. 2-Acyl-sn-glycero-3-phosphoglycerol (n-C18:1) transporter via facilitated diffusion
   2-Acyl-sn-glycero-3-phosphoglycerol (n-C18:1) [periplasm] → 2-Acyl-sn-glycero-3-phosphoglycerol (n-C18:1) [cytosol]
   Genes: N.A.

33. 3-hydroxypropionate transport via proton symport
   3-Hydroxypropanoate [cytosol] + H+ [cytosol] → 3-Hydroxypropanoate [periplasm] + H+ [periplasm]
   Genes: N.A.

34. 5-Dehydro-D-gluconate transport via proton symport, reversible
   5-Dehydro-D-gluconate [periplasm] + H+ [periplasm] ⇌ 5-Dehydro-D-gluconate [cytosol] + H+ [cytosol]
   Genes: N.A.

35. 5-Methylthio-D-ribose transport via proton symport
   5-Methylthio-D-ribose [cytosol] + H+ [cytosol] → 5-Methylthio-D-ribose [periplasm] + H+ [periplasm]
   Genes: N.A.

36. Acetoacetate transport via proton symport
   Acetoacetate [periplasm] + H+ [periplasm] ⇌ Acetoacetate [cytosol] + H+ [cytosol]
   Genes: N.A.

37. Acetaldehyde reversible transport
   Acetaldehyde [periplasm] ⇌ Acetaldehyde [cytosol]
   Genes: N.A.

38. N-Acetyl-D-glucosamine transport via PEP:Pyr PTS
   Phosphoenolpyruvate [cytosol] + N-Acetyl-D-glucosamine [periplasm] → N-Acetyl-D-glucosamine 6-phosphate [cytosol] + Pyruvate [cytosol]
   Genes: N.A.

39. Pyruvate reversible transport via proton symport
   H+ [periplasm] + Pyruvate [periplasm] ⇌ H+ [cytosol] + Pyruvate [cytosol]
   Genes: N.A.

40. N-acetyl-D-mannosamine transport via PTS
   Phosphoenolpyruvate [cytosol] + N-Acetyl-D-mannosamine [periplasm] → N-Acetyl-D-mannosamine 6-phosphate [cytosol] + Pyruvate [cytosol]
   Genes: N.A.

41. N-acetylmuramate transport via PEP:Pyr PTS
   Phosphoenolpyruvate [cytosol] + N-Acetylmuramate [periplasm] → N-acetylmuramate 6-phosphate [cytosol] + Pyruvate [cytosol]
   Genes: N.A.

42. N-acetylneuraminate proton symport
   N-Acetylneuraminate [periplasm] + H+ [periplasm] → N-Acetylneuraminate [cytosol] + H+ [cytosol]
   Genes: N.A.

43. O-Acetyl-L-serine export via facilitated transport
   O-Acetyl-L-serine [cytosol] → O-Acetyl-L-serine [periplasm]
   Genes: N.A.

44. Acetate reversible transport via proton symport
   Acetate [periplasm] + H+ [periplasm] ⇌ Acetate [cytosol] + H+ [cytosol]
   Genes: N.A.

45. Na+/Acetate symport
   Acetate [periplasm] + Sodium [periplasm] → Acetate [cytosol] + Sodium [cytosol]
   Genes: N.A.

46. Adenine transport via proton symport (reversible)
   Adenine [periplasm] + H+ [periplasm] ⇌ Adenine [cytosol] + H+ [cytosol]
   Genes: N.A.

47. Adenosine transport in via proton symport
   Adenosine [periplasm] + H+ [periplasm] → Adenosine [cytosol] + H+ [cytosol]
   Genes: N.A.

48. Adenosylcobalamin transport via ABC system
   ATP [cytosol] + H2O [cytosol] + Adenosylcobalamin [periplasm] → Adenosylcobalamin [cytosol] + ADP [cytosol] + H+ [cytosol] + Phosphate [cytosol]
   Genes: N.A.

49. 2-oxoglutarate reversible transport via symport
   2-Oxoglutarate [periplasm] + H+ [periplasm] ⇌ 2-Oxoglutarate [cytosol] + H+ [cytosol]
   Genes: N.A.

50. D-alanyl-D-alanine (DalaDala) transport via ABC system
   ATP [cytosol] + H2O [cytosol] + D-Alanyl-D-alanine [periplasm] → ADP [cytosol] + D-Alanyl-D-alanine [cytosol] + H+ [cytosol] + Phosphate [cytosol]
   Genes: N.A.

51. L-alanine transport via ABC system
   ATP [cytosol] + H2O [cytosol] + L-Alanine [periplasm] → ADP [cytosol] + L-Alanine [cytosol] + H+ [cytosol] + Phosphate [cytosol]
   Genes: N.A.

52. L-alanine transport in via proton symport
   L-Alanine [periplasm] + H+ [periplasm] → L-Alanine [cytosol] + H+ [cytosol]
   Genes: N.A.

53. L-alanine transport in via sodium symport
   L-Alanine [periplasm] + Sodium [periplasm] → L-Alanine [cytosol] + Sodium [cytosol]
   Genes: N.A.

54. Allantoin transport in via proton symport
   Allantoin [periplasm] + H+ [periplasm] ⇌ Allantoin [cytosol] + H+ [cytosol]
   Genes: N.A.

55. D-allose transport via ABC system
   ATP [cytosol] + H2O [cytosol] + D-Allose [periplasm] → ADP [cytosol] + D-Allose [cytosol] + H+ [cytosol] + Phosphate [cytosol]
   Genes: N.A.

56. Aerobactin transport via ABC system
   ATP [cytosol] + H2O [cytosol] + Aerobactin [periplasm] → ADP [cytosol] + Aerobactin [cytosol] + H+ [cytosol] + Phosphate [cytosol]
   Genes: N.A.

57. Arbutin transport via PEP:Pyr PTS
   Phosphoenolpyruvate [cytosol] + Arbutin [periplasm] → Arbutin 6-phosphate [cytosol] + Pyruvate [cytosol]
   Genes: N.A.

58. L-ascorbate transport via PEP:Pyr PTS
   Phosphoenolpyruvate [cytosol] + L-Ascorbate [periplasm] → L-ascorbate-6-phosphate [cytosol] + Pyruvate [cytosol]
   Genes: N.A.

59. L-asparagine transport via ABC system
   ATP [cytosol] + H2O [cytosol] + L-Asparagine [periplasm] → ADP [cytosol] + L-Asparagine [cytosol] + H+ [cytosol] + Phosphate [cytosol]
   Genes: N.A.

60. L-asparagine reversible transport via proton symport
   L-Asparagine [periplasm] + H+ [periplasm] ⇌ L-Asparagine [cytosol] + H+ [cytosol]
   Genes: N.A.

61. Arsenite efflux via ATP hydrolysis, EC 3.6.3.16
   arsenite [cytosol] + ATP [cytosol] + H2O [cytosol] → ADP [cytosol] + H+ [cytosol] + Phosphate [cytosol] + arsenite [periplasm]
   Genes: N.A.

62. L-aspartate transport via ABC system, EC 3.6.3.21
   ATP [cytosol] + H2O [cytosol] + L-Aspartate [periplasm] → ADP [cytosol] + L-Aspartate [cytosol] + H+ [cytosol] + Phosphate [cytosol]
   Genes: N.A.

63. Succinate:aspartate antiporter
   Succinate [cytosol] + L-Aspartate [periplasm] ⇌ L-Aspartate [cytosol] + Succinate [periplasm]
   Genes: N.A. Closed in the default model.

64. Succinate transport via proton symport (2 H)
   2 H+ [periplasm] + Succinate [periplasm] → 2 H+ [cytosol] + Succinate [cytosol]
   Genes: N.A.

65. Citrate transport via succinate antiport
   Succinate [cytosol] + Citrate [periplasm] → Citrate [cytosol] + Succinate [periplasm]
   Genes: N.A.

66. Citrate transport out via proton antiport
   Citrate [cytosol] + H+ [periplasm] → H+ [cytosol] + Citrate [periplasm]
   Genes: N.A.

67. Succintate transport via proton symport (3 H)
   3 H+ [periplasm] + Succinate [periplasm] → 3 H+ [cytosol] + Succinate [cytosol]
   Genes: N.A.

68. Succinate transport out via proton antiport
   Succinate [cytosol] + H+ [periplasm] → H+ [cytosol] + Succinate [periplasm]
   Genes: N.A.

69. Succinate:fumarate antiporter
   Succinate [cytosol] + Fumarate [periplasm] ⇌ Fumarate [cytosol] + Succinate [periplasm]
   Genes: N.A. Closed in the default model.

70. Succinate:malate antiporter
   Succinate [cytosol] + L-Malate [periplasm] ⇌ L-Malate [cytosol] + Succinate [periplasm]
   Genes: N.A. Closed in the default model.

71. L-malate transport out via proton antiport
   L-Malate [cytosol] + H+ [periplasm] → H+ [cytosol] + L-Malate [periplasm]
   Genes: N.A.

72. Malate transport via proton symport (2 H)
   2 H+ [periplasm] + L-Malate [periplasm] → 2 H+ [cytosol] + L-Malate [cytosol]
   Genes: N.A.

73. Malate transport via proton symport (3 H)
   3 H+ [periplasm] + L-Malate [periplasm] → 3 H+ [cytosol] + L-Malate [cytosol]
   Genes: N.A.

74. Succinate:D-tartrate antiporter
   Succinate [cytosol] + D-tartrate [periplasm] ⇌ D-tartrate [cytosol] + Succinate [periplasm]
   Genes: N.A. Closed in the default model.

75. Tartrate/succinate antiporter
   Succinate [cytosol] + L-tartrate [periplasm] ⇌ L-tartrate [cytosol] + Succinate [periplasm]
   Genes: N.A.

76. Aspartate transport via proton symport (2 H)
   L-Aspartate [periplasm] + 2 H+ [periplasm] → L-Aspartate [cytosol] + 2 H+ [cytosol]
   Genes: N.A.

77. L-asparate transport via proton symport (3 H)
   L-Aspartate [periplasm] + 3 H+ [periplasm] → L-Aspartate [cytosol] + 3 H+ [cytosol]
   Genes: N.A.

78. L-aspartate transport in via proton symport
   L-Aspartate [periplasm] + H+ [periplasm] → L-Aspartate [cytosol] + H+ [cytosol]
   Genes: N.A.

79. Beta-alanine transport in via proton symport
   beta-Alanine [periplasm] + H+ [periplasm] → beta-Alanine [cytosol] + H+ [cytosol]
   Genes: N.A.

80. Biotin transport via proton symport
   Biotin [periplasm] + H+ [periplasm] → Biotin [cytosol] + H+ [cytosol]
   Genes: N.A.

81. Butanesulfonate transport via ABC system
   ATP [cytosol] + H2O [cytosol] + butanesulfonate [periplasm] → ADP [cytosol] + butanesulfonate [cytosol] + H+ [cytosol] + Phosphate [cytosol]
   Genes: N.A.

82. Butyrate transport via proton symport, reversible
   Butyrate (n-C4:0) [periplasm] + H+ [periplasm] ⇌ Butyrate (n-C4:0) [cytosol] + H+ [cytosol]
   Genes: N.A.

83. Cobinamide transport via ABC system (uptake, periplasm), EC 3.6.3.33
   ATP [cytosol] + H2O [cytosol] + Cobinamide [periplasm] → ADP [cytosol] + Cobinamide [cytosol] + H+ [cytosol] + Phosphate [cytosol]
   Genes: N.A.

84. Cob(1)alamin transport via ABC system, EC 3.6.3.33
   ATP [cytosol] + H2O [cytosol] + Cob(I)alamin [periplasm] → ADP [cytosol] + Cob(I)alamin [cytosol] + H+ [cytosol] + Phosphate [cytosol]
   Genes: N.A.

85. L-Cysteinylglycine (Cys-Gly) transport via ABC system
   ATP [cytosol] + H2O [cytosol] + Cys-Gly [periplasm] → ADP [cytosol] + Cys-Gly [cytosol] + H+ [cytosol] + Phosphate [cytosol]
   Genes: N.A.

86. Choline transport via ABC system
   ATP [cytosol] + H2O [cytosol] + Choline [periplasm] → ADP [cytosol] + Choline [cytosol] + H+ [cytosol] + Phosphate [cytosol]
   Genes: N.A.

87. Choline transport via proton symport
   Choline [periplasm] + H+ [periplasm] → Choline [cytosol] + H+ [cytosol]
   Genes: N.A.

88. Chitobiose transport via PEP:Pyr PTS
   Phosphoenolpyruvate [cytosol] + N,N'-diacetylchitobiose [periplasm] → diacetylchitobiose-6-phosphate [cytosol] + Pyruvate [cytosol]
   Genes: N.A.

89. CO2 transporter via diffusion
   CO2 [periplasm] ⇌ CO2 [cytosol]
   Genes: N.A.

90. Coprogen transport via ABC system
   ATP [cytosol] + H2O [cytosol] + coprogen [periplasm] → ADP [cytosol] + coprogen [cytosol] + H+ [cytosol] + Phosphate [cytosol]
   Genes: N.A.

91. L-carnitine transport via ABC system
   ATP [cytosol] + H2O [cytosol] + L-Carnitine [periplasm] → ADP [cytosol] + L-Carnitine [cytosol] + H+ [cytosol] + Phosphate [cytosol]
   Genes: N.A.

92. L-carnitine outward transport (H+ antiport)
   L-Carnitine [periplasm] + H+ [periplasm] ⇌ L-Carnitine [cytosol] + H+ [cytosol]
   Genes: N.A.

93. Carnitine/butyrobetaine antiporter
   gamma-butyrobetaine [cytosol] + L-Carnitine [periplasm] → L-Carnitine [cytosol] + gamma-butyrobetaine [periplasm]
   Genes: N.A.

94. Cytosine transport in via proton symport
   Cytosine [periplasm] + H+ [periplasm] → Cytosine [cytosol] + H+ [cytosol]
   Genes: N.A.

95. Crotonobetaine transport via ABC system
   ATP [cytosol] + H2O [cytosol] + crotonobetaine [periplasm] → ADP [cytosol] + crotonobetaine [cytosol] + H+ [cytosol] + Phosphate [cytosol]
   Genes: N.A.

96. Cronobetaine outward transport (H+ antiport)
   crotonobetaine [periplasm] + H+ [periplasm] ⇌ crotonobetaine [cytosol] + H+ [cytosol]
   Genes: N.A.

97. Cyanate transport via proton symport
   Cyanate [periplasm] + H+ [periplasm] → Cyanate [cytosol] + H+ [cytosol]
   Genes: N.A.

98. D-cysteine uptake via ABC system
   ATP [cytosol] + H2O [cytosol] + D-Cysteine [periplasm] → ADP [cytosol] + D-Cysteine [cytosol] + H+ [cytosol] + Phosphate [cytosol]
   Genes: N.A.

99. Cytidine transport in via proton symport
   Cytidine [periplasm] + H+ [periplasm] → Cytidine [cytosol] + H+ [cytosol]
   Genes: N.A.

100. Deoxyadenosine transport in via proton symport
   Deoxyadenosine [periplasm] + H+ [periplasm] → Deoxyadenosine [cytosol] + H+ [cytosol]
   Genes: N.A.

101. D-alanine transport in via proton symport
   D-Alanine [periplasm] + H+ [periplasm] → D-Alanine [cytosol] + H+ [cytosol]
   Genes: N.A.

102. M-diaminopimelic acid ABC transport
   ATP [cytosol] + H2O [cytosol] + meso-2,6-Diaminoheptanedioate [periplasm] → meso-2,6-Diaminoheptanedioate [cytosol] + ADP [cytosol] + H+ [cytosol] + Phosphate [cytosol]
   Genes: N.A.

103. Deoxycytidine transport in via proton symport
   Deoxycytidine [periplasm] + H+ [periplasm] → Deoxycytidine [cytosol] + H+ [cytosol]
   Genes: N.A.

104. 2-dehydro-3-deoxy-D-gluconate transport via proton symport, reversible
   2-Dehydro-3-deoxy-D-gluconate [periplasm] + H+ [periplasm] ⇌ 2-Dehydro-3-deoxy-D-gluconate [cytosol] + H+ [cytosol]
   Genes: N.A.

105. Deoxyguanosine transport in via proton symport
   Deoxyguanosine [periplasm] + H+ [periplasm] → Deoxyguanosine [cytosol] + H+ [cytosol]
   Genes: N.A.

106. Dihydroxyacetone transport via facilitated diffusion
   Dihydroxyacetone [periplasm] ⇌ Dihydroxyacetone [cytosol]
   Genes: N.A.

107. Deoxyinosine transport in via proton symport
   Deoxyinosine [periplasm] + H+ [periplasm] → Deoxyinosine [cytosol] + H+ [cytosol]
   Genes: N.A.

108. Dimethyl sulfoxide transport via diffusion
   Dimethyl sulfoxide [periplasm] ⇌ Dimethyl sulfoxide [cytosol]
   Genes: N.A.

109. D-serine transport in via proton symport
   H+ [periplasm] + D-Serine [periplasm] → H+ [cytosol] + D-Serine [cytosol]
   Genes: N.A.

110. Deoxyuridine transport in via proton symport
   Deoxyuridine [periplasm] + H+ [periplasm] → Deoxyuridine [cytosol] + H+ [cytosol]
   Genes: N.A.

111. D-lactate transport via proton symport
   H+ [periplasm] + D-Lactate [periplasm] ⇌ H+ [cytosol] + D-Lactate [cytosol]
   Genes: N.A.

112. Ethanolamine transport in via proton symport
   Ethanolamine [periplasm] + H+ [periplasm] → Ethanolamine [cytosol] + H+ [cytosol]
   Genes: N.A.

113. Ethanesulfonate transport via ABC system
   ATP [cytosol] + H2O [cytosol] + ethanesulfonate [periplasm] → ADP [cytosol] + ethanesulfonate [cytosol] + H+ [cytosol] + Phosphate [cytosol]
   Genes: N.A.

114. Ethanol reversible transport via diffusion
   Ethanol [periplasm] ⇌ Ethanol [cytosol]
   Genes: N.A.

115. Fructose-6-phosphate transport via phosphate antiport
   2 Phosphate [cytosol] + D-Fructose 6-phosphate [periplasm] → D-Fructose 6-phosphate [cytosol] + 2 Phosphate [periplasm]
   Genes: N.A.

116. Formaldehyde transport via diffusion
   Formaldehyde [periplasm] ⇌ Formaldehyde [cytosol]
   Genes: N.A.

117. Enterochelin transport (secretion)
   Enterochelin [cytosol] + H+ [periplasm] → H+ [cytosol] + Enterochelin [periplasm]
   Genes: N.A.

118. Fructoselysine transport via proton symport
   fructoselysine [periplasm] + H+ [periplasm] → fructoselysine [cytosol] + H+ [cytosol]
   Genes: N.A.

119. D-fructuronate transport via proton symport, reversible
   D-Fructuronate [periplasm] + H+ [periplasm] ⇌ D-Fructuronate [cytosol] + H+ [cytosol]
   Genes: N.A.

120. Fructose transport via PEP:Pyr PTS (f6p generating)
   Phosphoenolpyruvate [cytosol] + D-Fructose [periplasm] → D-Fructose 6-phosphate [cytosol] + Pyruvate [cytosol]
   Genes: N.A.

121. D-fructose transport via PEP:Pyr PTS
   Phosphoenolpyruvate [cytosol] + D-Fructose [periplasm] → D-Fructose 1-phosphate [cytosol] + Pyruvate [cytosol]
   Genes: N.A.

122. L-fucose transport via proton symport
   L-Fucose [periplasm] + H+ [periplasm] ⇌ L-Fucose [cytosol] + H+ [cytosol]
   Genes: N.A.

123. Fumarate transport via proton symport (2 H)
   Fumarate [periplasm] + 2 H+ [periplasm] → Fumarate [cytosol] + 2 H+ [cytosol]
   Genes: N.A.

124. Fumarate transport via proton symport (3 H)
   Fumarate [periplasm] + 3 H+ [periplasm] → Fumarate [cytosol] + 3 H+ [cytosol]
   Genes: N.A.

125. Sn-glycerol-3-phosphocholine transport via ABC system
   ATP [cytosol] + H2O [cytosol] + sn-Glycero-3-phosphocholine [periplasm] → ADP [cytosol] + sn-Glycero-3-phosphocholine [cytosol] + H+ [cytosol] + Phosphate [cytosol]
   Genes: N.A.

126. Sn-glycerol-3-phosphoethanolamine transport via ABC system
   ATP [cytosol] + H2O [cytosol] + sn-Glycero-3-phosphoethanolamine [periplasm] → ADP [cytosol] + sn-Glycero-3-phosphoethanolamine [cytosol] + H+ [cytosol] + Phosphate [cytosol]
   Genes: N.A.

127. Sn-glycerol-3-phosphoglycerol transport via ABC system
   ATP [cytosol] + H2O [cytosol] + Glycerophosphoglycerol [periplasm] → ADP [cytosol] + Glycerophosphoglycerol [cytosol] + H+ [cytosol] + Phosphate [cytosol]
   Genes: N.A.

128. Sn-glycerol-3-phosphoethanolamine transport via ABC system
   ATP [cytosol] + H2O [cytosol] + sn-Glycero-3-phospho-1-inositol [periplasm] → ADP [cytosol] + sn-Glycero-3-phospho-1-inositol [cytosol] + H+ [cytosol] + Phosphate [cytosol]
   Genes: N.A.

129. Sn-glycerol-3-phosphoserine transport via ABC system
   ATP [cytosol] + H2O [cytosol] + Glycerophosphoserine [periplasm] → ADP [cytosol] + Glycerophosphoserine [cytosol] + H+ [cytosol] + Phosphate [cytosol]
   Genes: N.A.

130. Glucose-6-phosphate transport via phosphate antiport
   2 Phosphate [cytosol] + D-Glucose 6-phosphate [periplasm] → D-Glucose 6-phosphate [cytosol] + 2 Phosphate [periplasm]
   Genes: N.A.

131. L-galactonate transport via proton symport
   L-Galactonate [periplasm] + H+ [periplasm] → L-Galactonate [cytosol] + H+ [cytosol]
   Genes: N.A.

132. D-galactonate transport via proton symport
   D-Galactonate [periplasm] + H+ [periplasm] → D-Galactonate [cytosol] + H+ [cytosol]
   Genes: N.A.

133. D-galactarte transport via proton symport, reversible
   D-Galactarate [periplasm] + H+ [periplasm] ⇌ D-Galactarate [cytosol] + H+ [cytosol]
   Genes: N.A.

134. Galactitol transport via PEP:Pyr PTS
   Phosphoenolpyruvate [cytosol] + Galactitol [periplasm] → Galactitol 1-phosphate [cytosol] + Pyruvate [cytosol]
   Genes: N.A.

135. D-galacturonate transport via proton symport, reversible
   D-Galacturonate [periplasm] + H+ [periplasm] ⇌ D-Galacturonate [cytosol] + H+ [cytosol]
   Genes: N.A.

136. D-galactose transport via ABC system, EC 3.6.3.17
   ATP [cytosol] + H2O [cytosol] + D-Galactose [periplasm] → ADP [cytosol] + D-Galactose [cytosol] + H+ [cytosol] + Phosphate [cytosol]
   Genes: N.A.

137. D-galactose transport in via proton symport
   D-Galactose [periplasm] + H+ [periplasm] → D-Galactose [cytosol] + H+ [cytosol]
   Genes: N.A.

138. D-Glucosamine 6-phosphate transport via phosphate antiport
   2 Phosphate [cytosol] + D-Glucosamine 6-phosphate [periplasm] → D-Glucosamine 6-phosphate [cytosol] + 2 Phosphate [periplasm]
   Genes: N.A.

139. D-glucosamine transport via PEP:Pyr PTS
   Phosphoenolpyruvate [cytosol] + D-Glucosamine [periplasm] → D-Glucosamine 6-phosphate [cytosol] + Pyruvate [cytosol]
   Genes: N.A.

140. D-gluconate transport via proton symport, reversible
   D-Gluconate [periplasm] + H+ [periplasm] ⇌ D-Gluconate [cytosol] + H+ [cytosol]
   Genes: N.A.

141. D-glucarate transport via proton symport, reversible
   D-Glucarate [periplasm] + H+ [periplasm] ⇌ D-Glucarate [cytosol] + H+ [cytosol]
   Genes: N.A.

142. D-glucuronate transport via proton symport, reversible
   D-Glucuronate [periplasm] + H+ [periplasm] ⇌ D-Glucuronate [cytosol] + H+ [cytosol]
   Genes: N.A.

143. D-glucose transport via ABC system, EC 3.6.3.17
   ATP [cytosol] + H2O [cytosol] + D-Glucose [periplasm] → ADP [cytosol] + D-Glucose [cytosol] + H+ [cytosol] + Phosphate [cytosol]
   Genes: N.A.

144. D-glucose transport via PEP:Pyr PTS
   Phosphoenolpyruvate [cytosol] + D-Glucose [periplasm] → D-Glucose 6-phosphate [cytosol] + Pyruvate [cytosol]
   Genes: N.A.

145. D-glucose transport in via proton symport
   D-Glucose [periplasm] + H+ [periplasm] → D-Glucose [cytosol] + H+ [cytosol]
   Genes: N.A.

146. L-glutamine transport via ABC system, EC 3.6.3.21
   ATP [cytosol] + H2O [cytosol] + L-Glutamine [periplasm] → ADP [cytosol] + L-Glutamine [cytosol] + H+ [cytosol] + Phosphate [cytosol]
   Genes: N.A.

147. L-glutamate transport via ABC system, EC 3.6.3.21
   ATP [cytosol] + H2O [cytosol] + L-Glutamate [periplasm] → ADP [cytosol] + L-Glutamate [cytosol] + H+ [cytosol] + Phosphate [cytosol]
   Genes: N.A.

148. 4-aminobutyrate/glutamate antiport
   4-Aminobutanoate [cytosol] + L-Glutamate [periplasm] ⇌ L-Glutamate [cytosol] + 4-Aminobutanoate [periplasm]
   Genes: N.A.

149. 4-aminobutyrate transport in via proton symport
   4-Aminobutanoate [periplasm] + H+ [periplasm] → 4-Aminobutanoate [cytosol] + H+ [cytosol]
   Genes: N.A.

150. L-glutamate transport via proton symport, reversible
   L-Glutamate [periplasm] + H+ [periplasm] ⇌ L-Glutamate [cytosol] + H+ [cytosol]
   Genes: N.A.

151. Na+/glutamate symport
   L-Glutamate [periplasm] + Sodium [periplasm] → L-Glutamate [cytosol] + Sodium [cytosol]
   Genes: N.A.

152. Glyceraldehyde facilitated diffusion
   D-Glyceraldehyde [periplasm] ⇌ D-Glyceraldehyde [cytosol]
   Genes: N.A.

153. Glycine betaine transport via ABC system
   ATP [cytosol] + H2O [cytosol] + Glycine betaine [periplasm] → ADP [cytosol] + Glycine betaine [cytosol] + H+ [cytosol] + Phosphate [cytosol]
   Genes: N.A.

154. Glycine betaine transport via proton symport
   Glycine betaine [periplasm] + H+ [periplasm] → Glycine betaine [cytosol] + H+ [cytosol]
   Genes: N.A.

155. Sn-Glycerol 2-phosphate transport via ABC system
   ATP [cytosol] + H2O [cytosol] + Glycerol 2-phosphate [periplasm] → ADP [cytosol] + Glycerol 2-phosphate [cytosol] + H+ [cytosol] + Phosphate [cytosol]
   Genes: N.A.

156. Sn-Glycerol 3-phosphate transport via ABC system, EC 3.6.3.20
   ATP [cytosol] + H2O [cytosol] + Glycerol 3-phosphate [periplasm] → ADP [cytosol] + Glycerol 3-phosphate [cytosol] + H+ [cytosol] + Phosphate [cytosol]
   Genes: N.A.

157. Glycerol-3-phosphate : phosphate antiporter
   Phosphate [cytosol] + Glycerol 3-phosphate [periplasm] → Glycerol 3-phosphate [cytosol] + Phosphate [periplasm]
   Genes: N.A.

158. D-glycerate transport via proton symport, reversible
   (R)-Glycerate [periplasm] + H+ [periplasm] ⇌ (R)-Glycerate [cytosol] + H+ [cytosol]
   Genes: N.A.

159. Glycolate transport via proton symport, reversible
   Glycolate [periplasm] + H+ [periplasm] ⇌ Glycolate [cytosol] + H+ [cytosol]
   Genes: N.A.

160. Glycolate transport via sodium symport
   Glycolate [periplasm] + Sodium [periplasm] → Glycolate [cytosol] + Sodium [cytosol]
   Genes: N.A.

161. Glycerol transport via channel
   Glycerol [cytosol] ⇌ Glycerol [periplasm]
   Genes: N.A.

162. Glycine transport in via proton symport
   Glycine [periplasm] + H+ [periplasm] → Glycine [cytosol] + H+ [cytosol]
   Genes: N.A.

163. Glycine transport in via sodium symport
   Glycine [periplasm] + Sodium [periplasm] → Glycine [cytosol] + Sodium [cytosol]
   Genes: N.A.

164. Guanosine transport in via proton symport
   Guanosine [periplasm] + H+ [periplasm] → Guanosine [cytosol] + H+ [cytosol]
   Genes: N.A.

165. Guanine transport in via proton symport
   Guanine [periplasm] + H+ [periplasm] → Guanine [cytosol] + H+ [cytosol]
   Genes: N.A.

166. Guanine transport via diffusion
   Guanine [periplasm] ⇌ Guanine [cytosol]
   Genes: N.A.

167. H2O transport via diffusion
   H2O [periplasm] ⇌ H2O [cytosol]
   Genes: N.A.

168. H2s transport
   Hydrogen sulfide [cytosol] → Hydrogen sulfide [periplasm]
   Genes: N.A.

169. Hydrogen transport diffusion
   H2 [periplasm] ⇌ H2 [cytosol]
   Genes: N.A.

Subsystem: Transport, Inner Membrane